Tyrosine metabolism in Clostridium paraputrificum AGR2156
Subsystem of AGORA 1.03 Clostridium paraputrificum AGR2156, a genome-scale metabolic model of Clostridium paraputrificum AGR2156. It holds 4 reactions and 14 genes.

- 3,4-Dihydroxymandelaldehyde + H+ + NADH <=> 3,4-Dihydroxyphenylethyleneglycol + NAD+ in the cytosol. 3, 4-Dihydroxyphenylethyleneglycol:NAD+ Oxidoreductase (EC 1.1.1.1), encoded by g.208693.CDS.2410 or g.208693.CDS.1569 or g.208693.CDS.1492.
- NAD+ + Prephenate => 3-(4-hydroxyphenyl)pyruvate + CO2 + NADH in the cytosol. prephenate dehydrogenase (EC 1.3.1.12), encoded by g.208693.CDS.981.
- 2-Oxoglutarate + L-tyrosine <=> 3-(4-hydroxyphenyl)pyruvate + L-glutamate(1-) in the cytosol. Tyrosine Transaminase (EC 2.6.1.1, 2.6.1.5, 2.6.1.57), encoded by (g.208693.CDS.273 or g.208693.CDS.1469 or g.208693.CDS.2599 or g.208693.CDS.1267 or g.208693.CDS.489 or g.208693.CDS.2909 or g.208693.CDS.108 or g.208693.CDS.571 or g.208693.CDS.200) or g.208693.CDS.200 or (g.208693.CDS.95 and unknown gene).
- NADP+ + Prephenate => 3-(4-hydroxyphenyl)pyruvate + CO2 + NADPH in the cytosol. PrephenateNADP+ oxidoreductase(decarboxylating) (EC 1.3.1.13), encoded by g.208693.CDS.981.